D-Glutamine and D-glutamate metabolism in Streptococcus gordonii
Subsystem of 1302.83 (emmamglass/Bacterial_Pathogens_GENRE_Database), a genome-scale metabolic model of Streptococcus gordonii. It holds 3 reactions and 4 genes.
The model file names no subsystems; reactions are grouped by the subsystem or pathway that their identifiers have in BiGG, VMH, KEGG or MetaCyc, so a group may be only a fragment of its pathway.
Identifiers like metz:METMT2_0819 are KEGG genes, often of other species, which seem to stand in for this genome's matching genes.

1. UDP-N-acetylmuramate:L-alanine ligase (ADP-forming) (rxn02286_c), EC 6.3.2.8
   UDP-MurNAc + ATP + L-Alanine -> UDP-N-acetylmuramoyl-L-alanine + ADP + Phosphate + H+  (cytosol)
   Genes: metz:METMT2_0819 or sgo:SGO_0515

2. UDP-N-acetylmuramoyl-L-alanine:D-glutamate ligase(ADP-forming) (rxn02008_c), EC 6.3.2.9
   UDP-N-acetylmuramoyl-L-alanine + ATP + D-Glutamate -> UDP-N-acetylmuramoyl-L-alanyl-D-glutamate + ADP + Phosphate + H+  (cytosol)
   Genes: sgo:SGO_0671

3. Glutamate Racemase (rxn00193_c), EC 5.1.1.3
   L-Glutamate <-> D-Glutamate  (cytosol)
   Genes: sgo:SGO_1676